A KEGG organism pathway
Organism: Tolypothrix sp. PCC 7601 (Prokaryotes > Bacteria > Cyanobacteriota > Tolypothrix)
Projected from a reference pathway through KEGG orthologs, so not all of it need apply to this organism.
Only part of this genome's gene assignments is listed here.

Reactions:
UDP-N-acetyl-alpha-D-glucosamine => UDP-N-acetyl-3-(1-carboxyvinyl)-D-glucosamine. Phosphoenolpyruvate + UDP-N-acetyl-alpha-D-glucosamine <=> UDP-N-acetyl-3-(1-carboxyvinyl)-D-glucosamine + Orthophosphate (R00660, EC 2.5.1.7). Catalysed by UDP-N-acetylglucosamine 1-carboxyvinyltransferase: murA (HG267_22240).
UDP-N-acetyl-3-(1-carboxyvinyl)-D-glucosamine => UDP-N-acetylmuramate. UDP-N-acetylmuramate + NAD+ <=> UDP-N-acetyl-3-(1-carboxyvinyl)-D-glucosamine + NADH + H+ (R03191, EC 1.3.1.98). Catalysed by UDP-N-acetylmuramate dehydrogenase: murB (HG267_28695).
UDP-N-acetylmuramate => UDP-N-acetylmuramoyl-L-alanine. ATP + UDP-N-acetylmuramate + L-Alanine <=> ADP + Orthophosphate + UDP-N-acetylmuramoyl-L-alanine (R03193, EC 6.3.2.8). Catalysed by UDP-N-acetylmuramate--alanine ligase: HG267_28690.
UDP-N-acetylmuramoyl-L-alanine => UDP-N-acetylmuramoyl-L-alanyl-D-glutamate. ATP + UDP-N-acetylmuramoyl-L-alanine + D-Glutamate <=> ADP + Orthophosphate + UDP-N-acetylmuramoyl-L-alanyl-D-glutamate (R02783, EC 6.3.2.9). Catalysed by UDP-N-acetylmuramoylalanine--D-glutamate ligase: HG267_26515.
UDP-N-acetylmuramoyl-L-alanyl-gamma-D-glutamyl-L-lysine + D-Alanyl-D-alanine => UDPMurNAc(oyl-L-Ala-D-gamma-Glu-L-Lys-D-Ala-D-Ala). ATP + UDP-N-acetylmuramoyl-L-alanyl-gamma-D-glutamyl-L-lysine + D-Alanyl-D-alanine <=> ADP + Orthophosphate + UDPMurNAc(oyl-L-Ala-D-gamma-Glu-L-Lys-D-Ala-D-Ala) (R04573, EC 6.3.2.10). Catalysed by UDP-N-acetylmuramoyl-tripeptide--D-alanyl-D-alanine ligase: HG267_00760.
UDPMurNAc(oyl-L-Ala-D-gamma-Glu-L-Lys-D-Ala-D-Ala) + di-trans,poly-cis-Undecaprenyl phosphate => MurAc(oyl-L-Ala-D-gamma-Glu-L-Lys-D-Ala-D-Ala)-diphospho-undecaprenol. UDPMurNAc(oyl-L-Ala-D-gamma-Glu-L-Lys-D-Ala-D-Ala) + di-trans,poly-cis-Undecaprenyl phosphate <=> UMP + MurAc(oyl-L-Ala-D-gamma-Glu-L-Lys-D-Ala-D-Ala)-diphospho-undecaprenol (R05629, EC 2.7.8.13). Catalysed by phospho-N-acetylmuramoyl-pentapeptide-transferase: HG267_20525.
MurAc(oyl-L-Ala-D-gamma-Glu-L-Lys-D-Ala-D-Ala)-diphospho-undecaprenol => Undecaprenyl-diphospho-N-acetylmuramoyl-(N-acetylglucosamine)-L-alanyl-gamma-D-glutamyl-L-lysyl-D-alanyl-D-alanine. MurAc(oyl-L-Ala-D-gamma-Glu-L-Lys-D-Ala-D-Ala)-diphospho-undecaprenol + UDP-N-acetyl-alpha-D-glucosamine <=> Undecaprenyl-diphospho-N-acetylmuramoyl-(N-acetylglucosamine)-L-alanyl-gamma-D-glutamyl-L-lysyl-D-alanyl-D-alanine + UDP (R05662, EC 2.4.1.227). Catalysed by UDP-N-acetylglucosamine--N-acetylmuramyl-(pentapeptide) pyrophosphoryl-undecaprenol N-acetylglucosamine transferase: murG (HG267_06025).
Undecaprenyl-diphospho-N-acetylmuramoyl-(N-acetylglucosamine)-L-alanyl-gamma-D-glutamyl-L-lysyl-D-alanyl-D-alanine => Undecaprenyl-diphospho-N-acetylmuramoyl-(N-acetylglucosamine)-L-alanyl-D-isoglutaminyl-L-lysyl-D-alanyl-D-alanine. ATP + Undecaprenyl-diphospho-N-acetylmuramoyl-(N-acetylglucosamine)-L-alanyl-gamma-D-glutamyl-L-lysyl-D-alanyl-D-alanine + Ammonia <=> ADP + Orthophosphate + Undecaprenyl-diphospho-N-acetylmuramoyl-(N-acetylglucosamine)-L-alanyl-D-isoglutaminyl-L-lysyl-D-alanyl-D-alanine (R05030, EC 6.3.5.13). Catalysed by lipid II isoglutaminyl synthase (glutamine-hydrolysing): HG267_19115; lipid II isoglutaminyl synthase (glutamine-hydrolysing): HG267_19120.
UDP-N-acetylmuramoyl-L-alanyl-D-glutamate => UDP-N-acetylmuramoyl-L-alanyl-gamma-D-glutamyl-meso-2,6-diaminopimelate. ATP + UDP-N-acetylmuramoyl-L-alanyl-D-glutamate + meso-2,6-Diaminoheptanedioate <=> ADP + Orthophosphate + UDP-N-acetylmuramoyl-L-alanyl-gamma-D-glutamyl-meso-2,6-diaminopimelate (R02788, EC 6.3.2.13). Catalysed by UDP-N-acetylmuramoyl-L-alanyl-D-glutamate--2,6-diaminopimelate ligase: HG267_21920.
UDP-N-acetylmuramoyl-L-alanyl-gamma-D-glutamyl-meso-2,6-diaminopimelate + D-Alanyl-D-alanine => UDP-N-acetylmuramoyl-L-alanyl-D-glutamyl-6-carboxy-L-lysyl-D-alanyl-D-alanine. ATP + UDP-N-acetylmuramoyl-L-alanyl-gamma-D-glutamyl-meso-2,6-diaminopimelate + D-Alanyl-D-alanine <=> ADP + Orthophosphate + UDP-N-acetylmuramoyl-L-alanyl-D-glutamyl-6-carboxy-L-lysyl-D-alanyl-D-alanine (R04617, EC 6.3.2.10). Catalysed by UDP-N-acetylmuramoyl-tripeptide--D-alanyl-D-alanine ligase: HG267_00760.
UDP-N-acetylmuramoyl-L-alanyl-D-glutamyl-6-carboxy-L-lysyl-D-alanyl-D-alanine + di-trans,poly-cis-Undecaprenyl phosphate => Undecaprenyl-diphospho-N-acetylmuramoyl-L-alanyl-D-glutamyl-meso-2,6-diaminopimeloyl-D-alanyl-D-alanine. UDP-N-acetylmuramoyl-L-alanyl-D-glutamyl-6-carboxy-L-lysyl-D-alanyl-D-alanine + di-trans,poly-cis-Undecaprenyl phosphate <=> UMP + Undecaprenyl-diphospho-N-acetylmuramoyl-L-alanyl-D-glutamyl-meso-2,6-diaminopimeloyl-D-alanyl-D-alanine (R05630, EC 2.7.8.13). Catalysed by phospho-N-acetylmuramoyl-pentapeptide-transferase: HG267_20525.
Undecaprenyl-diphospho-N-acetylmuramoyl-L-alanyl-D-glutamyl-meso-2,6-diaminopimeloyl-D-alanyl-D-alanine => Undecaprenyl-diphospho-N-acetylmuramoyl-(N-acetylglucosamine)-L-alanyl-D-glutamyl-meso-2,6-diaminopimeloyl-D-alanyl-D-alanine. Undecaprenyl-diphospho-N-acetylmuramoyl-L-alanyl-D-glutamyl-meso-2,6-diaminopimeloyl-D-alanyl-D-alanine + UDP-N-acetyl-alpha-D-glucosamine <=> Undecaprenyl-diphospho-N-acetylmuramoyl-(N-acetylglucosamine)-L-alanyl-D-glutamyl-meso-2,6-diaminopimeloyl-D-alanyl-D-alanine + UDP (R05032, EC 2.4.1.227). Catalysed by UDP-N-acetylglucosamine--N-acetylmuramyl-(pentapeptide) pyrophosphoryl-undecaprenol N-acetylglucosamine transferase: murG.
UDP-N-acetyl-3-(1-carboxyvinyl)-D-glucosamine => UDP-N-acetylmuramate. UDP-N-acetylmuramate + NADP+ <=> UDP-N-acetyl-3-(1-carboxyvinyl)-D-glucosamine + NADPH + H+ (R03192, EC 1.3.1.98). Catalysed by UDP-N-acetylmuramate dehydrogenase: murB.
D-Alanine <=> D-Alanyl-D-alanine. ATP + 2 D-Alanine <=> ADP + Orthophosphate + D-Alanyl-D-alanine (R01150, EC 6.3.2.4). Catalysed by D-alanine-D-alanine ligase: HG267_19235.
trans,trans-Farnesyl diphosphate => di-trans,poly-cis-Undecaprenyl diphosphate. trans,trans-Farnesyl diphosphate + 8 Isopentenyl diphosphate <=> di-trans,poly-cis-Undecaprenyl diphosphate + 8 Diphosphate (R06447, EC 2.5.1.31). Catalysed by undecaprenyl diphosphate synthase: HG267_05660, HG267_30545.
di-trans,poly-cis-Undecaprenyl diphosphate => di-trans,poly-cis-Undecaprenyl phosphate. di-trans,poly-cis-Undecaprenyl diphosphate + H2O <=> di-trans,poly-cis-Undecaprenyl phosphate + Orthophosphate (R05627, EC 3.6.1.27). Catalysed by undecaprenyl-diphosphatase: HG267_04400.

Other genes on the map:
HG267_18250: penicillin-binding protein 2 [K03587; EC 3.4.16.4]
HG267_18890: penicillin-binding protein 2 [K03587; EC 3.4.16.4]
HG267_05335: FtsW/RodA/SpoVE family cell cycle protein [K03588; EC 2.4.99.28]
HG267_05600: penicillin-binding protein [K05366; EC 2.4.99.28, 3.4.16.4]
HG267_16305: penicillin-binding protein 1A [K05366; EC 2.4.99.28, 3.4.16.4]
pbpC (HG267_08370): (GenBank) penicillin-binding protein 1C [K05367; EC 2.4.99.28]
mrdA (HG267_03870): (GenBank) penicillin-binding protein 2 [K05515; EC 3.4.16.4]
mrdA (HG267_03875): (GenBank) penicillin-binding protein 2 [K05515; EC 3.4.16.4]
rodA (HG267_11875): (GenBank) rod shape-determining protein RodA [K05837; EC 2.4.99.28]
dacB (HG267_15195): (GenBank) D-alanyl-D-alanine carboxypeptidase/D-alanyl-D-alanine-endopeptidase [K07259; EC 3.4.16.4, 3.4.21.-]
HG267_06570: D-alanyl-D-alanine carboxypeptidase family protein [K07260; EC 3.4.17.14]

Name of this pathway: Peptidoglycan biosynthesis - Tolypothrix sp. PCC 7601
KEGG pathway toi00550
Class: Metabolism > Glycan biosynthesis and metabolism
